bin3.fa_assembly.RAST.mdl (vicru93/Community-scale-metabolic-modelling-in-AD): Cysteine and methionine metabolism
Organism: an organism or community that the file does not name
12 reactions and 33 genes.
The model file names no subsystems; reactions are grouped by the subsystem or pathway that their identifiers have in BiGG, VMH, KEGG or MetaCyc, so a group may be only a fragment of its pathway.

- Phosphate + 5-Methylthioadenosine ⇌ Adenine + methylthioribose-1-phosphate in the cytosol. S-methyl-5'-thioadenosine:phosphate S-methyl-5-thio-alpha-D-ribosyl-transferase (EC 2.4.2.28), encoded by bin3.fa_assembly.RAST.CDS.781 and bin3.fa_assembly.RAST.CDS.781_mRNA.
- methylthioribose-1-phosphate ⇌ methylthioribulose-1-phosphate in the cytosol. 5-Methylthio-5-deoxy-D-ribose-1-phosphate ketol-isomerase (EC 5.3.1.23), encoded by bin3.fa_assembly.RAST.CDS.1615 and bin3.fa_assembly.RAST.CDS.1615_mRNA.
- H2O + S-Adenosyl-homocysteine → Homocysteine + Adenosine in the cytosol. S-Adenosyl-L-homocysteine hydrolase (EC 3.3.1.1), encoded by bin3.fa_assembly.RAST.CDS.3911 and bin3.fa_assembly.RAST.CDS.929 and bin3.fa_assembly.RAST.CDS.929_mRNA and bin3.fa_assembly.RAST.CDS.3911_mRNA.
- Homocysteine + 5-Methyltetrahydropteroyltri-L-glutamate ⇌ L-Methionine + Tetrahydropteroyltri-L-glutamate in the cytosol. 5-Methyltetrahydropteroyltri-L-glutamate:L-homocysteine S-methyltransferase (EC 2.1.1.14), encoded by bin3.fa_assembly.RAST.CDS.1194 and bin3.fa_assembly.RAST.CDS.1195_mRNA and bin3.fa_assembly.RAST.CDS.1195 and bin3.fa_assembly.RAST.CDS.1786_mRNA and bin3.fa_assembly.RAST.CDS.1786 and bin3.fa_assembly.RAST.CDS.1194_mRNA.
- H2O + ATP + L-Methionine → Phosphate + PPi + S-Adenosyl-L-methionine + H+ in the cytosol. ATP:L-methionine S-adenosyltransferase (EC 2.5.1.6), encoded by (bin3.fa_assembly.RAST.CDS.3233_mRNA and bin3.fa_assembly.RAST.CDS.141_mRNA and bin3.fa_assembly.RAST.CDS.141 and bin3.fa_assembly.RAST.CDS.3233) or (bin3.fa_assembly.RAST.CDS.453_mRNA and bin3.fa_assembly.RAST.CDS.3771 and bin3.fa_assembly.RAST.CDS.453 and bin3.fa_assembly.RAST.CDS.3771_mRNA).
- H2O + L-Methionine + trdox ⇌ L-Methionine S-oxide + trdrd in the cytosol. L-methionine:oxidized-thioredoxin S-oxidoreductase (EC 1.8.4.13, 1.8.4.14), encoded by bin3.fa_assembly.RAST.CDS.1453_mRNA and bin3.fa_assembly.RAST.CDS.1453.
- H2O + L-Methionine ⇌ NH3 + 2-Oxobutyrate + MTTL in the cytosol. L-methionine methanethiol-lyase (deaminating;2-oxobutanoate-forming) (EC 4.4.1.11), encoded by bin3.fa_assembly.RAST.CDS.3731 and bin3.fa_assembly.RAST.CDS.3731_mRNA and bin3.fa_assembly.RAST.CDS.1917 and bin3.fa_assembly.RAST.CDS.1917_mRNA.
- 2-Oxoglutarate + L-Cysteate ⇌ L-Glutamate + 3-Sulfopyruvate in the cytosol. L-Cysteate:2-oxoglutarate aminotransferase (EC 2.6.1.1), encoded by bin3.fa_assembly.RAST.CDS.28 and bin3.fa_assembly.RAST.CDS.1664 and bin3.fa_assembly.RAST.CDS.1127 and bin3.fa_assembly.RAST.CDS.1127_mRNA and bin3.fa_assembly.RAST.CDS.2618.
- 2-Oxoglutarate + L-Cysteine ⇌ L-Glutamate + Mercaptopyruvate in the cytosol. L-Cysteine:2-oxoglutarate aminotransferase (EC 2.6.1.1, 2.6.1.3), encoded by bin3.fa_assembly.RAST.CDS.28 and bin3.fa_assembly.RAST.CDS.1664 and bin3.fa_assembly.RAST.CDS.1127 and bin3.fa_assembly.RAST.CDS.1127_mRNA and bin3.fa_assembly.RAST.CDS.2618.
- Acetyl-CoA + L-Serine → O-Acetyl-L-serine + CoA in the cytosol. acetyl-CoA:L-serine O-acetyltransferase (EC 2.3.1.30), no gene assigned.
- H2S + O-Acetyl-L-serine → Acetate + L-Cysteine in the cytosol. O3-acetyl-L-serine:hydrogen-sulfide 2-amino-2-carboxyethyltransferase (EC 2.5.1.47, 2.5.1.65), no gene assigned.
- H2O + 5-Methylthioadenosine → 5-Methylthio-D-ribose + Adenine in the cytosol. Methylthioadenosine methylthioribohydrolase (EC 3.2.2.9, 3.2.2.16), no gene assigned.

Genes: bin3.fa_assembly.RAST.CDS.1615, bin3.fa_assembly.RAST.CDS.1615_mRNA, bin3.fa_assembly.RAST.CDS.781, bin3.fa_assembly.RAST.CDS.781_mRNA, bin3.fa_assembly.RAST.CDS.1194, bin3.fa_assembly.RAST.CDS.1195_mRNA, bin3.fa_assembly.RAST.CDS.1195, bin3.fa_assembly.RAST.CDS.1786_mRNA, bin3.fa_assembly.RAST.CDS.1786, bin3.fa_assembly.RAST.CDS.1194_mRNA, bin3.fa_assembly.RAST.CDS.3233_mRNA, bin3.fa_assembly.RAST.CDS.141_mRNA, bin3.fa_assembly.RAST.CDS.141, bin3.fa_assembly.RAST.CDS.3233, bin3.fa_assembly.RAST.CDS.453_mRNA, bin3.fa_assembly.RAST.CDS.3771, bin3.fa_assembly.RAST.CDS.453, bin3.fa_assembly.RAST.CDS.3771_mRNA, bin3.fa_assembly.RAST.CDS.28, bin3.fa_assembly.RAST.CDS.1664, bin3.fa_assembly.RAST.CDS.1127, bin3.fa_assembly.RAST.CDS.1127_mRNA, bin3.fa_assembly.RAST.CDS.2618, bin3.fa_assembly.RAST.CDS.1453_mRNA, bin3.fa_assembly.RAST.CDS.1453, bin3.fa_assembly.RAST.CDS.3731, bin3.fa_assembly.RAST.CDS.3731_mRNA, bin3.fa_assembly.RAST.CDS.1917, bin3.fa_assembly.RAST.CDS.1917_mRNA, bin3.fa_assembly.RAST.CDS.3911, bin3.fa_assembly.RAST.CDS.929, bin3.fa_assembly.RAST.CDS.929_mRNA, bin3.fa_assembly.RAST.CDS.3911_mRNA